Cardiolipin Biosynthesis CL(22:5(7Z,10Z,13Z,16Z,19Z)/14:0/16:1(9Z)/14:0) (SMP0308492)

Organism: Mus musculus
Category: Metabolite Pathway / Metabolic

Description
Cardiolipin (CL) is an important component of the inner mitochondrial membrane where it constitutes about 20% of the total lipid composition. It is essential for the optimal function of numerous enzymes that are involved in mitochondrial energy metabolism (Wikipedia). Cardiolipin biosynthesis occurs mainly in the mitochondria, but there also exists an alternative synthesis route for CDP-diacylglycerol that takes place in the endoplasmic reticulum. This second route may supplement this pathway. All membrane-localized enzymes are coloured dark green in the image. First, dihydroxyacetone phosphate (or glycerone phosphate) from glycolysis is used by the cytosolic enzyme glycerol-3-phosphate dehydrogenase [NAD(+)] to synthesize sn-glycerol 3-phosphate. Second, the mitochondrial outer membrane enzyme glycerol-3-phosphate acyltransferase esterifies an acyl-group to the sn-1 position of sn-glycerol 3-phosphate to form 1-acyl-sn-glycerol 3-phosphate (lysophosphatidic acid or LPA). Third, the enzyme 1-acyl-sn-glycerol-3-phosphate acyltransferase converts LPA into phosphatidic acid (PA or 1,2-diacyl-sn-glycerol 3-phosphate) by esterifying an acyl-group to the sn-2 position of the glycerol backbone. PA is then transferred to the inner mitochondrial membrane to continue cardiolipin synthesis. Fourth, magnesium-dependent phosphatidate cytidylyltransferase catalyzes the conversion of PA into CDP-diacylglycerol. Fifth, CDP-diacylglycerol--glycerol-3-phosphate 3-phosphatidyltransferase synthesizes phosphatidylglycerophosphate (PGP). Sixth, phosphatidylglycerophosphatase and protein-tyrosine phosphatase dephosphorylates PGP to form phosphatidylglycerol (PG). Last, cardiolipin synthase catalyzes the synthesis of cardiolipin by transferring a phosphatidyl group from a second CDP-diacylglycerol to PG. It requires a divalent metal cation cofactor.

References
PMID 3027100, PMID 3755721, PMID 3015943, PMID 1721057, PMID 16682971, PMID 16141072